One subsystem of model_An gapfilled from CarveMe reactions (pramotec/GSMN_chlamy), a genome-scale metabolic model of an organism or community that the file does not name: 15 reactions.
The model file names no subsystems; reactions are grouped by the subsystem or pathway that their identifiers have in BiGG, VMH, KEGG or MetaCyc, so a group may be only a fragment of its pathway.

- H2O + Adenosine 3',5'-bisphosphate → AMP + Phosphate in the cytosol. Adenosine 3',5'-bisphosphate 3'-phosphohydrolase (EC 3.1.3.7, 3.1.3.97), no gene assigned.
- L-Cystine + H2O → Ammonium + Pyruvate + Thiocysteine in the chloroplast. cystathionine beta-lyase, cystine (EC 4.4.1.1, 4.4.1.8, 4.4.1.), no gene assigned.
- Hydrogen sulfide + H+ + Ammonium + Pyruvate → L-Cysteine + H2O in the chloroplast. cystathionine beta-lyase (EC 4.4.1.1, 4.4.1.28, 4.4.1.8), no gene assigned.
- L-Cysteine + O2 → 3-Sulfino-L-alanine + H+ in the chloroplast. cysteine dioxygenase (EC 1.13.11.20), no gene assigned.
- 3-Sulfino-L-alanine + 2-Oxoglutarate → 3-Sulfinopyruvate + L-Glutamate in the chloroplast. aspartate aminotransferase, glutamate forming (EC 2.6.1.1), no gene assigned.
- L-Cysteate + 2-Oxoglutarate ⇌ 3-Sulfopyruvate + L-Glutamate in the chloroplast. aspartate aminotransferase, cysteate forming (EC 2.6.1.1), no gene assigned.
- L-Glutamate + Mercaptopyruvate → 2-Oxoglutarate + L-Cysteine in the chloroplast. aspartate aminotransferase, cysteine forming, mitochondria (EC 2.6.1.1, 2.6.1.3), no gene assigned.
- O-Acetyl-L-serine + Hydrogen sulfide → Acetate + L-Cysteine in the chloroplast. cysteine synthase (EC 2.5.1.47, 2.5.1.65), no gene assigned.
- O-Acetyl-L-serine + Reduced thioredoxin + Thiosulfate → Acetate + L-Cysteine + H+ + HSO3- + Oxidized thioredoxin in the chloroplast. cysteine synthase, thioredoxin (EC 2.5.1.47, 2.5.1.49, 4.2.99.8), no gene assigned.
- ATP + GTP + H2O + Sulfate → Adenosine 5'-phosphosulfate + GDP + Phosphate + Diphosphate in the cytosol. Sulfate adenyltransferase (EC 2.7.7.4), no gene assigned.
- Adenosine 5'-phosphosulfate + ATP → ADP + H+ + 3'-Phosphoadenylyl sulfate in the cytosol. Adenylyl-sulfate kinase (EC 2.7.1.25), no gene assigned.
- 3-Sulfinopyruvate + H2O → HSO3- + Pyruvate in the mitochondria. 3-sulfinopyruvate hydrolase (spontaneous), mitochondria (EC 3.13.1), no gene assigned.
- 3-Sulfino-L-alanine + 2-Oxoglutarate → 3-Sulfinopyruvate + L-Glutamate in the mitochondria. aspartate aminotransferase, glutamate forming, mitochondria (EC 2.6.1.1), no gene assigned.
- L-Glutamate + Mercaptopyruvate → 2-Oxoglutarate + L-Cysteine in the mitochondria. aspartate aminotransferase, cysteine forming (EC 2.6.1.1, 2.6.1.3), no gene assigned.
- 2-Oxoglutarate + L-Cysteine ⇌ L-Glutamate + Mercaptopyruvate in the mitochondria. L-Cysteine:2-oxoglutarate aminotransferase (EC 2.6.1.1, 2.6.1.3), no gene assigned.

Subsystem: Cysteine Metabolism